Biotin metabolism - Cedecea neteri M006
KEGG pathway cem00780
Organism: Cedecea neteri M006 (Prokaryotes > Bacteria > Enterobacteria > Cedecea)
Genes are placed on KEGG's reference pathway by orthology. The organism may not use every step.
Class: Metabolism > Metabolism of cofactors and vitamins

Biotin (vitamin H or vitamin B7) is the essential cofactor of biotin-dependent carboxylases, such as pyruvate carboxylase and acetyl-CoA carboxylase. Mammals cannot synthesize biotin, while in bacteria, fungi, and plants it is synthesized from pimelate thioester through different pathways. In E. coli and many organisms, pimelate thioester is derived from malonyl-ACP. The pathway starts with the methylation to malonyl-ACP methyl ester, followed by the fatty acid chain elongation cycle to form pimeloyl-ACP methyl ester, which is then demethylated to form pimeloyl-ACP. Pimeloyl-ACP is converted to biotin through the final four steps in the biotin bicyclic ring assembly, which are conserved among biotin-producing organisms. In B. subtilis, biotin is derived from pimeloyl-ACP formed by oxidative cleavage of long-chain acyl-ACPs. Some bacteria synthesize biotin from pimeloyl-CoA derived from pimelate. Biotin is covalently attached to biotin-dependent carboxylase by biotin protein ligase, also known as holocarboxylase synthase in mammals, to form an active holocarboxylase. After degradation of the biotinylated carboxylase into biocytin, it is further degraded by biotinidase to release free biotin, which is recycled in holocarboxylase synthesis. Biotin is catabolized by beta-oxidation of the valeric acid side chain or oxidation of sulfur in the heterocyclic ring.

Pimeloyl-ACP biosynthesis, BioC-BioH pathway, malonyl-ACP => pimeloyl-ACP (module M00572, complete in this genome):
1. Malonyl-[acyl-carrier protein] => Malonyl-[acp] methyl ester. S-Adenosyl-L-methionine + Malonyl-[acyl-carrier protein] <=> S-Adenosyl-L-homocysteine + Malonyl-[acp] methyl ester (R09543, EC 2.1.1.197). Catalysed by malonyl-CoA O-methyltransferase: LH23_11890.
2. Malonyl-[acp] methyl ester => 3-Ketoglutaryl-[acp] methyl ester. Malonyl-[acp] methyl ester + Malonyl-[acyl-carrier protein] <=> 3-Ketoglutaryl-[acp] methyl ester + CO2 + Acyl-carrier protein (R10115, EC 2.3.1.179, 2.3.1.41). Catalysed by 3-oxoacyl-[acyl-carrier-protein] synthase I: LH23_11205, LH23_21840; 3-oxoacyl-[acyl-carrier-protein] synthase II: LH23_01525, LH23_11190, LH23_13725.
3. 3-Ketoglutaryl-[acp] methyl ester => 3-Hydroxyglutaryl-[acp] methyl ester. 3-Ketoglutaryl-[acp] methyl ester + NADPH + H+ <=> 3-Hydroxyglutaryl-[acp] methyl ester + NADP+ (R10116, EC 1.1.1.100). Catalysed by 3-oxoacyl-[acyl-carrier protein] reductase: fabG (LH23_11195), fabG (LH23_13715), LH23_17160.
4. 3-Hydroxyglutaryl-[acp] methyl ester => Enoylglutaryl-[acp] methyl ester. 3-Hydroxyglutaryl-[acp] methyl ester <=> Enoylglutaryl-[acp] methyl ester + H2O (R10117, EC 4.2.1.59). Catalysed by 3-hydroxyacyl-[acyl-carrier-protein] dehydratase: LH23_09325.
5. Enoylglutaryl-[acp] methyl ester => Glutaryl-[acp] methyl ester. Enoylglutaryl-[acp] methyl ester + NADPH + H+ <=> Glutaryl-[acp] methyl ester + NADP+ (R10118, EC 1.3.1.10). Catalysed by enoyl-[acyl-carrier protein] reductase I: LH23_18040.
6. Glutaryl-[acp] methyl ester => 3-Ketopimeloyl-[acp] methyl ester. Glutaryl-[acp] methyl ester + Malonyl-[acyl-carrier protein] <=> 3-Ketopimeloyl-[acp] methyl ester + CO2 + Acyl-carrier protein (R10119, EC 2.3.1.179, 2.3.1.41). Catalysed by 3-oxoacyl-[acyl-carrier-protein] synthase I: LH23_11205, LH23_21840; 3-oxoacyl-[acyl-carrier-protein] synthase II: LH23_01525, LH23_11190, LH23_13725.
7. 3-Ketopimeloyl-[acp] methyl ester => 3-Hydroxypimeloyl-[acp] methyl ester. 3-Ketopimeloyl-[acp] methyl ester + NADPH + H+ <=> 3-Hydroxypimeloyl-[acp] methyl ester + NADP+ (R10120, EC 1.1.1.100). Catalysed by 3-oxoacyl-[acyl-carrier protein] reductase: fabG, LH23_17160.
8. 3-Hydroxypimeloyl-[acp] methyl ester => Enoylpimeloyl-[acp] methyl ester. 3-Hydroxypimeloyl-[acp] methyl ester <=> Enoylpimeloyl-[acp] methyl ester + H2O (R10121, EC 4.2.1.59). Catalysed by 3-hydroxyacyl-[acyl-carrier-protein] dehydratase: LH23_09325.
9. Enoylpimeloyl-[acp] methyl ester => Pimeloyl-[acyl-carrier protein] methyl ester. Enoylpimeloyl-[acp] methyl ester + NADPH + H+ <=> Pimeloyl-[acyl-carrier protein] methyl ester + NADP+ (R10122, EC 1.3.1.10). Catalysed by enoyl-[acyl-carrier protein] reductase I: LH23_18040.
10. Pimeloyl-[acyl-carrier protein] methyl ester => Pimeloyl-[acyl-carrier protein]. Pimeloyl-[acyl-carrier protein] methyl ester + H2O <=> Pimeloyl-[acyl-carrier protein] + Methanol (R09725, EC 3.1.1.85). Catalysed by pimeloyl-[acyl-carrier protein] methyl ester esterase: LH23_03865.

Biotin biosynthesis, pimeloyl-ACP/CoA => biotin (module M00123, complete in this genome):
1. Pimeloyl-[acyl-carrier protein] => 8-Amino-7-oxononanoate. Pimeloyl-[acyl-carrier protein] + L-Alanine <=> 8-Amino-7-oxononanoate + Acyl-carrier protein + CO2 (R10124, EC 2.3.1.47). Catalysed by 8-amino-7-oxononanoate synthase: LH23_11885.
2. New starting compound: Pimeloyl-CoA => 8-Amino-7-oxononanoate. Pimeloyl-CoA + L-Alanine <=> 8-Amino-7-oxononanoate + CoA + CO2 (R03210, EC 2.3.1.47). Catalysed by 8-amino-7-oxononanoate synthase: LH23_11885.
3. 8-Amino-7-oxononanoate => 7,8-Diaminononanoate. S-Adenosyl-L-methionine + 8-Amino-7-oxononanoate <=> S-Adenosyl-4-methylthio-2-oxobutanoate + 7,8-Diaminononanoate (R03231, EC 2.6.1.62). Catalysed by adenosylmethionine---8-amino-7-oxononanoate aminotransferase: LH23_11875.
4. 7,8-Diaminononanoate => Dethiobiotin. ATP + 7,8-Diaminononanoate + CO2 <=> ADP + Orthophosphate + Dethiobiotin (R03182, EC 6.3.3.3). Catalysed by dethiobiotin synthetase: bioD (LH23_11895), LH23_15800.
5. Dethiobiotin => Biotin. Dethiobiotin + Sulfur donor + 2 S-Adenosyl-L-methionine + 2 e- + 2 H+ <=> Biotin + 2 L-Methionine + 2 5'-Deoxyadenosine (R01078, EC 2.8.1.6). Catalysed by biotin synthase: LH23_11880.

Further reactions:
  8-Amino-7-(carboxyamino)nonanoate => Dethiobiotin. 8-Amino-7-(carboxyamino)nonanoate + ATP <=> Dethiobiotin + ADP + Orthophosphate (R12934, EC 6.3.3.3). Catalysed by dethiobiotin synthetase: bioD, LH23_15800.
  Biotin => Biotinyl-5'-AMP. ATP + Biotin <=> Diphosphate + Biotinyl-5'-AMP (R01074, EC 6.3.4.15). Catalysed by BirA family transcriptional regulator, biotin operon repressor / biotin---[acetyl-CoA-carboxylase] ligase: LH23_06340.
  Biotinyl-5'-AMP => Holo-[carboxylase]. Biotinyl-5'-AMP + Apo-[carboxylase] <=> AMP + Holo-[carboxylase] (R05145, EC 6.3.4.15). Catalysed by BirA family transcriptional regulator, biotin operon repressor / biotin---[acetyl-CoA-carboxylase] ligase: LH23_06340.
  Biotin sulfoxide => Biotin. Biotin sulfoxide + NADPH + H+ <=> Biotin + NADP+ + H2O (R10127, EC 1.-.-.-). Catalysed by biotin/methionine sulfoxide reductase: LH23_04845, LH23_13160.

Modules complete in this genome:
  Biotin biosynthesis, pimeloyl-ACP/CoA => biotin (M00123)
  Pimeloyl-ACP biosynthesis, BioC-BioH pathway, malonyl-ACP => pimeloyl-ACP (M00572)
